Organism: Rattus norvegicus
Category: Metabolic

## Summary
A triglyceride (TG, triacylglycerol, TAG, or triacylglyceride) is an ester derived from glycerol and three fatty acids. Triglycerides are the main constituents of body fat in humans and other animals, as well as vegetable fat. They are also present in the blood to enable the bidirectional transference of adipose fat and blood glucose from the liver, and are a major component of human skin oils (Wikipedia). De novo biosynthesis of triglycerides is also known as the phosphatidic acid pathway, and it is mainly associated with the liver and adipose tissue. All membrane-localized enzymes are coloured dark green in the image. First, dihydroxyacetone phosphate (or glycerone phosphate) from glycolysis is used by the cytosolic enzyme glycerol-3-phosphate dehydrogenase [NAD(+)] to synthesize sn-glycerol 3-phosphate. Second, the mitochondrial outer membrane enzyme glycerol-3-phosphate acyltransferase esterifies an acyl-group to the sn-1 position of sn-glycerol 3-phosphate to form 1-acyl-sn-glycerol 3-phosphate (lysophosphatidic acid or LPA). The next three steps are localized to the endoplasmic reticulum membrane. The enzyme 1-acyl-sn-glycerol-3-phosphate acyltransferase converts LPA into phosphatidic acid (1,2-diacyl-sn-glycerol 3-phosphate) by esterifying an acyl-group to the sn-2 position of the glycerol backbone. Next, magnesium-dependent phosphatidate phosphatase catalyzes the conversion of phosphatidic acid into diacylglycerol. Last, the enzyme diacylglycerol O-acyltransferase synthesizes triacylglycerol from diacylglycerol and a fatty acyl-CoA.

## Steps
1. NADH + Dihydroxyacetone phosphate + Hydrogen Ion => NAD + Glycerol 3-phosphate; enzyme: Glycerol-3-phosphate dehydrogenase [NAD(+)], cytoplasmic (Gpd1l)
2. Dihomo-gamma-Linolenoyl-CoA + Glycerol 3-phosphate => Coenzyme A + LPA(20:3(8Z,11Z,14Z)/0:0); enzyme: Glycerol-3-phosphate acyltransferase 2, mitochondrial (Gpat2)
3. Transport: LPA(20:3(8Z,11Z,14Z)/0:0) [Mitochondrial Outer Membrane] => LPA(20:3(8Z,11Z,14Z)/0:0) [Endoplasmic Reticulum Membrane]
4. LPA(20:3(8Z,11Z,14Z)/0:0) + Erucoyl-CoA => Coenzyme A + PA(20:3(8Z,11Z,14Z)/22:1(13Z)); enzyme: 1-acylglycerol-3-phosphate O-acyltransferase 1
5. Water + PA(20:3(8Z,11Z,14Z)/22:1(13Z)) => DG(20:3(8Z,11Z,14Z)/22:1(13Z)/0:0) + Phosphate; enzyme: Lipin 2
6. Nervonoyl-CoA + DG(20:3(8Z,11Z,14Z)/22:1(13Z)/0:0) => Coenzyme A + TG(20:3(8Z,11Z,14Z)/22:1(13Z)/24:1(15Z)); enzyme: Diacylglycerol O-acyltransferase (Dgat1)

## Linked pathways
Glycolysis via Dihydroxyacetone phosphate

## Proteins
Glycerol-3-phosphate dehydrogenase [NAD(+)] (Gpd1l, D3ZAP9); Glycerol-3-phosphate acyltransferase 2, mitochondrial (Gpat2, D3ZI76); 1-acylglycerol-3-phosphate O-acyltransferase 1; Lipin 2; Diacylglycerol O-acyltransferase 1 (Dgat1, Q9ERM3)

## Metabolites
Coenzyme A; DG(20:3(8Z,11Z,14Z)/22:1(13Z)/0:0); Dihomo-gamma-Linolenoyl-CoA; Dihydroxyacetone phosphate; Erucoyl-CoA; Glycerol 3-phosphate; Hydrogen Ion; LPA(20:3(8Z,11Z,14Z)/0:0); NAD; NADH; Nervonoyl-CoA; PA(20:3(8Z,11Z,14Z)/22:1(13Z)); Phosphate; TG(20:3(8Z,11Z,14Z)/22:1(13Z)/24:1(15Z)); Water

Pathway: De Novo Triacylglycerol Biosynthesis TG(20:3(8Z,11Z,14Z)/22:1(13Z)/24:1(15Z)) (SMP0092032, PW093053)